AGORA2 Enterococcus faecalis ERV68: Glycerophospholipid metabolism (part 1 of 2)
Organism: Enterococcus faecalis ERV68
176 reactions and 61 genes.

reaction | equation | compartment | EC | gene rule | PMID
14-methyl-hexa-decanoyl-ACP[acyl-carrier-protein] transferase | 14-methyl-hexa-decanoyl-ACP + Coenzyme A <-> acyl carrier protein + fa12coa,Anteiso-C17:0 CoA Anteisoheptadecanoyl-CoA | cytosol | 2.3.1.180 | HMPREF1338_RS12760 or WP_002382452.1 | -
2-methylbutanoyl-CoA[acyl-carrier-protein] transferase | 2-methylbutanoyl-CoA(4-) + acyl carrier protein <-> 2-methylbutanoyl-ACP,2-methylbutyryl-ACP + Coenzyme A | cytosol | 2.3.1.180 | HMPREF1338_RS12760 or WP_002382452.1 | -
12-methyl-tetra-decanoyl-ACP[acyl-carrier-protein] transferase | 12-methyl-tetra-decanoyl-ACP + Coenzyme A <-> acyl carrier protein + fa4coa,Anteiso-C15:0 CoA Anteisopentadecanoyl-CoA | cytosol | 2.3.1.180 | WP_002382452.1 or HMPREF1338_RS12760 | -
2-methylpropionyl-CoA[acyl-carrier-protein] transferase | acyl carrier protein + isobutyryl-CoA(4-) <-> 2-methylpropionyl-ACP,isobutyryl-ACP + Coenzyme A | cytosol | 2.3.1.180 | HMPREF1338_RS12760 or WP_002382452.1 | -
14-methyl-pentadecanoyl-ACP[acyl-carrier-protein] transferase | 14-methyl-pentadecanoyl-ACP + Coenzyme A <-> acyl carrier protein + fa6coa,Iso-C16:0 CoA Isohexadecanoyl-CoA | cytosol | 2.3.1.180 | WP_002382452.1 or HMPREF1338_RS12760 | -
15-methyl-hexa-decanoyl-ACP[acyl-carrier-protein] transferase | 15-methyl-hexa-decanoyl-ACP + Coenzyme A <-> acyl carrier protein + fa11coa, Iso-C17:0 CoA Isoheptadecanoyl-CoA | cytosol | 2.3.1.180 | HMPREF1338_RS12760 or WP_002382452.1 | -
13-methyl-tetra-decanoyl-ACP[acyl-carrier-protein] transferase | 13-methyl-tetra-decanoyl-ACP + Coenzyme A <-> acyl carrier protein + fa3coa,Iso-C15:0 CoA Isopentadecanoyl-CoA | cytosol | 2.3.1.180 | HMPREF1338_RS12760 or WP_002382452.1 | -
12-methyl-tridecanoyl-ACP[acyl-carrier-protein] transferase | 12-methyl-tridecanoyl-ACP + Coenzyme A <-> acyl carrier protein + fa1coa,Iso-C14:0 CoA Isotetradecanoyl-CoA | cytosol | 2.3.1.180 | HMPREF1338_RS12760 or WP_002382452.1 | -
3-methylbutanoyl-CoA[acyl-carrier-protein] transferase | acyl carrier protein + Isovaleryl-CoA <-> 3-methylbutanoyl-ACP,isovaleryl-ACP + Coenzyme A | cytosol | 2.3.1.180 | WP_002382452.1 or HMPREF1338_RS12760 | -
hexadecanoyl-ACP[acyl-carrier-protein] transferase | Coenzyme A + Palmitoyl-ACP (n-C16:0ACP) <-> acyl carrier protein + Palmitoyl-CoA (n-C16:0CoA) | cytosol | 2.3.1.180 | WP_002382452.1 or HMPREF1338_RS12760 | -
stearyl-ACP[acyl-carrier-protein] transferase | Coenzyme A + Octadecanoyl-ACP (n-C18:0ACP) <-> acyl carrier protein + Stearoyl-CoA (n-C18:0CoA) | cytosol | 2.3.1.180 | WP_002382452.1 or HMPREF1338_RS12760 | -
tetradecanoyl-ACP[acyl-carrier-protein] transferase | Coenzyme A + Myristoyl-ACP (n-C14:0ACP) <-> acyl carrier protein + Tetradecanoyl-CoA (n-C14:0CoA) | cytosol | 2.3.1.180 | WP_002382452.1 or HMPREF1338_RS12760 | -
myristoyl-1-acylglycerol-3-phosphate O-acyltransferase | 1-tetradecanoyl-sn-glycerol 3-phosphate + Tetradecanoyl-CoA (n-C14:0CoA) -> Coenzyme A + 1,2-ditetradecanoyl-sn-glycerol 3-phosphate | cytosol | 2.3.1.51 | HMPREF1338_RS08240 or WP_002367188.1 | -
CDP-diacylglycerol synthetase (n-C14:0) | CTP + proton + 1,2-ditetradecanoyl-sn-glycerol 3-phosphate -> CDP-1,2-ditetradecanoylglycerol + Diphosphate | cytosol | 2.7.7.41 | HMPREF1338_RS11970 or WP_002359680.1 | -
Phosphatidylglycerol synthase (n-C14:0) | CDP-1,2-ditetradecanoylglycerol + Glycerol 3-phosphate -> CMP + proton + Phosphatidylglycerophosphate (ditetradecanoyl, n-C14:0) | cytosol | 2.7.8.5 | HMPREF1338_RS07600 or WP_002365382.1 | -
phosphatidylglycerol phosphate phosphatase (n-C14:0) | Water + Phosphatidylglycerophosphate (ditetradecanoyl, n-C14:0) -> Phosphatidylglycerol (ditetradecanoyl, n-C14:0) + hydrogenphosphate | cytosol | 3.1.3.27 | WP_010710809.1 | -
myristoyl-cardiolipin synthase | 2 Phosphatidylglycerol (ditetradecanoyl, n-C14:0) <-> cardiolipin (tetratetradecanoyl, n-C14:0) + Glycerol | cytosol | 2.7.8.- | HMPREF1338_RS10460 or HMPREF1338_RS09070 | -
palmitoyl-cardiolipin synthase | 2 Phosphatidylglycerol (dihexadecanoyl, n-C16:0) <-> cardiolipin (tetrahexadecanoyl, n-C16:0) + Glycerol | cytosol | 2.7.8.- | HMPREF1338_RS09070 or HMPREF1338_RS10460 | -
stearoyl-cardiolipin synthase | 2 Phosphatidylglycerol (dioctadecanoyl, n-C18:0) <-> cardiolipin (tetraoctadecanoyl, n-C18:0) + Glycerol | cytosol | 2.7.8.- | HMPREF1338_RS09070 or HMPREF1338_RS10460 | -
anteisopentadecanoyl-cardiolipin synthase | 2 Phosphatidylglycerol (12-methyl-tetradecanoyl, anteiso-C15) <-> cardiolipin (12-methyl-tetradecanoyl, anteiso-C15) + Glycerol | cytosol | 2.7.8.- | HMPREF1338_RS09070 or HMPREF1338_RS10460 | -
anteisoheptadecanoyl-cardiolipin synthase | 2 Phosphatidylglycerol (14-methyl-hexadecanoyl, anteiso-C17) <-> cardiolipin (14-methyl-hexadecanoyl, anteiso-C17) + Glycerol | cytosol | 2.7.8.- | HMPREF1338_RS09070 or HMPREF1338_RS10460 | -
isotetradecanoyl-cardiolipin synthase | 2 Phosphatidylglycerol (12-methyltridecanoyl, iso-C14) <-> cardiolipin (12-methyl-tridecanoyl, iso-C14) + Glycerol | cytosol | 2.7.8.- | HMPREF1338_RS09070 or HMPREF1338_RS10460 | -
isopentadecanoyl-cardiolipin synthase | 2 Phosphatidylglycerol (13-methyltetradecanoyl, iso-C15) <-> cardiolipin (13-methyl-tetradecanoyl, iso-C15) + Glycerol | cytosol | 2.7.8.- | HMPREF1338_RS09070 or HMPREF1338_RS10460 | -
isohexadecanoyl-cardiolipin synthase | 2 Phosphatidylglycerol (14-methylpentadecanoyl, iso-C16) <-> cardiolipin (14-methyl-pentadecanoyl, iso-C16) + Glycerol | cytosol | 2.7.8.- | HMPREF1338_RS09070 or HMPREF1338_RS10460 | -
isoheptadecanoyl-cardiolipin synthase | 2 Phosphatidylglycerol (15-methyl-hexadecanoyl, iso-C17) <-> cardiolipin (15-methyl-hexadecanoyl, iso-C17) + Glycerol | cytosol | 2.7.8.- | HMPREF1338_RS09070 or HMPREF1338_RS10460 | -
Glycerol dehydrogenase | Glycerol + Nicotinamide adenine dinucleotide -> glycerone + proton + Nicotinamide adenine dinucleotide - reduced | cytosol | 1.1.1.6 | (HMPREF1338_RS07575 or HMPREF1338_RS11645 or HMPREF1338_RS11315 or WP_002376081.1 or WP_002363858.1) or (WP_002376081.1 or HMPREF1338_RS07575 or HMPREF1338_RS11645 or HMPREF1338_RS11315 or WP_002363858.1) | -
Glycerol Kinase | ATP + Glycerol -> ADP + Glycerol 3-phosphate + proton | cytosol | 2.7.1.30 | WP_002357138.1 or HMPREF1338_RS04890 | -
glycerol-3-phosphate acyltransferase (C12:0) | Dodecanoyl-ACP (n-C12:0ACP) + Glycerol 3-phosphate -> 1-acyl-sn-glycerol 3-phosphate(2-) + acyl carrier protein | cytosol | 2.3.1.15 | WP_002382346.1 or (HMPREF1338_RS10305 and HMPREF1338_RS07420) | -
1-tetradecanoyl-sn-glycerol 3-phosphate O-acyltransferase (n-C12:0) | 1-acyl-sn-glycerol 3-phosphate(2-) + Dodecanoyl-ACP (n-C12:0ACP) -> acyl carrier protein + 1,2-didodecanoyl-sn-glycerol 3-phosphate | cytosol | 2.3.1.51 | WP_002367188.1 or HMPREF1338_RS08240 | -
CDP-diacylglycerol synthetase (n-C12:0) | CTP + proton + 1,2-didodecanoyl-sn-glycerol 3-phosphate -> CDP-1,2-didodecanoylglycerol + Diphosphate | cytosol | 2.7.7.41 | WP_002359680.1 or HMPREF1338_RS11970 | -
Phosphatidylglycerol synthase (n-C12:0) | CDP-1,2-didodecanoylglycerol + Glycerol 3-phosphate -> CMP + proton + Phosphatidylglycerophosphate (didodecanoyl, n-C12:0) | cytosol | 2.7.8.5 | HMPREF1338_RS07600 or WP_002365382.1 | -
phosphatidylglycerol phosphate phosphatase (n-C14:0) | Water + Phosphatidylglycerophosphate (didodecanoyl, n-C12:0) -> Phosphatidylglycerol (didodecanoyl, n-C12:0) + hydrogenphosphate | cytosol | 3.1.3.27 | WP_010710809.1 | -
Lysophospholipase L1 (2-acylglycerophosphotidate, n-C12:0) | 1-acyl-sn-glycerol 3-phosphate(2-) + Water -> laurate + Glycerol 3-phosphate + proton | cytosol | 3.1.1.5 | HMPREF1338_RS18960 | -
glycerol-3-phosphate acyltransferase (C14:0) | Glycerol 3-phosphate + Myristoyl-ACP (n-C14:0ACP) -> 1-tetradecanoyl-sn-glycerol 3-phosphate + acyl carrier protein | cytosol | 2.3.1.15 | WP_002382346.1 or (HMPREF1338_RS10305 and HMPREF1338_RS07420) | -
1-tetradecanoyl-sn-glycerol 3-phosphate O-acyltransferase (n-C14:0) | 1-tetradecanoyl-sn-glycerol 3-phosphate + Myristoyl-ACP (n-C14:0ACP) -> acyl carrier protein + 1,2-ditetradecanoyl-sn-glycerol 3-phosphate | cytosol | 2.3.1.51 | HMPREF1338_RS08240 or WP_002367188.1 | -
Lysophospholipase L1 (2-acylglycerophosphotidate, n-C14:0) | 1-tetradecanoyl-sn-glycerol 3-phosphate + Water -> Glycerol 3-phosphate + proton + tetradecanoate (n-C14:0) | cytosol | 3.1.1.5 | HMPREF1338_RS18960 | -
glycerol-3-phosphate acyltransferase (C14:1) | Glycerol 3-phosphate + cis-tetradec-7-enoyl-[acyl-carrier protein] (n-C14:1) -> 1-tetradec-7-enoyl-sn-glycerol 3-phosphate + acyl carrier protein | cytosol | 2.3.1.15 | WP_002382346.1 or (HMPREF1338_RS10305 and HMPREF1338_RS07420) | -
1-tetradec-7-enoyl-sn-glycerol 3-phosphate O-acyltransferase (n-C14:1) | 1-tetradec-7-enoyl-sn-glycerol 3-phosphate + cis-tetradec-7-enoyl-[acyl-carrier protein] (n-C14:1) -> acyl carrier protein + 1,2-ditetradec-7-enoyl-sn-glycerol 3-phosphate | cytosol | 2.3.1.51 | HMPREF1338_RS08240 or WP_002367188.1 | -
CDP-diacylglycerol synthetase (n-C14:1) | CTP + proton + 1,2-ditetradec-7-enoyl-sn-glycerol 3-phosphate -> CDP-1,2-ditetradec-7-enoylglycerol + Diphosphate | cytosol | 2.7.7.41 | WP_002359680.1 or HMPREF1338_RS11970 | -
Phosphatidylglycerol synthase (n-C14:1) | CDP-1,2-ditetradec-7-enoylglycerol + Glycerol 3-phosphate -> CMP + proton + Phosphatidylglycerophosphate (ditetradec-7-enoyl, n-C14:1) | cytosol | 2.7.8.5 | WP_002365382.1 or HMPREF1338_RS07600 | -
phosphatidylglycerol phosphate phosphatase (n-C14:1) | Water + Phosphatidylglycerophosphate (ditetradec-7-enoyl, n-C14:1) -> Phosphatidylglycerol (ditetradec-7-enoyl, n-C14:1) + hydrogenphosphate | cytosol | 3.1.3.27 | WP_010710809.1 | -
Lysophospholipase L1 (2-acylglycerophosphotidate, n-C14:1) | 1-tetradec-7-enoyl-sn-glycerol 3-phosphate + Water -> Glycerol 3-phosphate + proton + tetradecenoate (n-C14:1) | cytosol | 3.1.1.5 | HMPREF1338_RS18960 | -
glycerol-3-phosphate acyltransferase (C16:0) | Glycerol 3-phosphate + Palmitoyl-ACP (n-C16:0ACP) -> 1-hexadecanoyl-sn-glycerol 3-phosphate + acyl carrier protein | cytosol | 2.3.1.15 | WP_002382346.1 or (HMPREF1338_RS07420 and HMPREF1338_RS10305) | -
palmitoyl-1-acylglycerol-3-phosphate O-acyltransferase | 1-hexadecanoyl-sn-glycerol 3-phosphate + Palmitoyl-CoA (n-C16:0CoA) -> Coenzyme A + 1,2-dihexadecanoyl-sn-glycerol 3-phosphate | cytosol | 2.3.1.51 | WP_002367188.1 or HMPREF1338_RS08240 | -
CDP-diacylglycerol synthetase (n-C16:0) | CTP + proton + 1,2-dihexadecanoyl-sn-glycerol 3-phosphate -> CDP-1,2-dihexadecanoylglycerol + Diphosphate | cytosol | 2.7.7.41 | WP_002359680.1 or HMPREF1338_RS11970 | -
Phosphatidylglycerol synthase (n-C16:0) | CDP-1,2-dihexadecanoylglycerol + Glycerol 3-phosphate -> CMP + proton + Phosphatidylglycerophosphate (dihexadecanoyl, n-C16:0) | cytosol | 2.7.8.5 | WP_002365382.1 or HMPREF1338_RS07600 | -
phosphatidylglycerol phosphate phosphatase (n-C16:0) | Water + Phosphatidylglycerophosphate (dihexadecanoyl, n-C16:0) -> Phosphatidylglycerol (dihexadecanoyl, n-C16:0) + hydrogenphosphate | cytosol | 3.1.3.27 | WP_010710809.1 | -
1-hexadecanoyl-sn-glycerol 3-phosphate O-acyltransferase (n-C16:0) | 1-hexadecanoyl-sn-glycerol 3-phosphate + Palmitoyl-ACP (n-C16:0ACP) -> acyl carrier protein + 1,2-dihexadecanoyl-sn-glycerol 3-phosphate | cytosol | 2.3.1.51 | HMPREF1338_RS08240 or WP_002367188.1 | -
Lysophospholipase L1 (2-acylglycerophosphotidate, n-C16:0) | 1-hexadecanoyl-sn-glycerol 3-phosphate + Water -> Glycerol 3-phosphate + proton + Hexadecanoate (n-C16:0) | cytosol | 3.1.1.5 | HMPREF1338_RS18960 | -
glycerol-3-phosphate acyltransferase (C16:1) | Glycerol 3-phosphate + cis-hexadec-9-enoyl-[acyl-carrier protein] (n-C16:1) -> 1-hexadec-9-enoyl-sn-glycerol 3-phosphate + acyl carrier protein | cytosol | 2.3.1.15 | WP_002382346.1 or (HMPREF1338_RS10305 and HMPREF1338_RS07420) | -
1-hexadec-7-enoyl-sn-glycerol 3-phosphate O-acyltransferase (n-C16:1) | 1-hexadec-9-enoyl-sn-glycerol 3-phosphate + cis-hexadec-9-enoyl-[acyl-carrier protein] (n-C16:1) -> acyl carrier protein + 1,2-dihexadec-9-enoyl-sn-glycerol 3-phosphate | cytosol | 2.3.1.51 | WP_002367188.1 or HMPREF1338_RS08240 | -
CDP-diacylglycerol synthetase (n-C16:1) | CTP + proton + 1,2-dihexadec-9-enoyl-sn-glycerol 3-phosphate -> CDP-1,2-dihexadec-9-enoylglycerol + Diphosphate | cytosol | 2.7.7.41 | HMPREF1338_RS11970 or WP_002359680.1 | -
Phosphatidylglycerol synthase (n-C16:1) | CDP-1,2-dihexadec-9-enoylglycerol + Glycerol 3-phosphate -> CMP + proton + Phosphatidylglycerophosphate (dihexadec-9-enoyl, n-C16:1) | cytosol | 2.7.8.5 | HMPREF1338_RS07600 or WP_002365382.1 | -
phosphatidylglycerol phosphate phosphatase (n-C16:1) | Water + Phosphatidylglycerophosphate (dihexadec-9-enoyl, n-C16:1) -> Phosphatidylglycerol (dihexadec-9-enoyl, n-C16:1) + hydrogenphosphate | cytosol | 3.1.3.27 | WP_010710809.1 | -
Lysophospholipase L1 (2-acylglycerophosphotidate, n-C16:1) | 1-hexadec-9-enoyl-sn-glycerol 3-phosphate + Water -> Glycerol 3-phosphate + proton + Hexadecenoate (n-C16:1) | cytosol | 3.1.1.5 | HMPREF1338_RS18960 | -
glycerol-3-phosphate acyltransferase (C18:0) | Glycerol 3-phosphate + Octadecanoyl-ACP (n-C18:0ACP) -> 1-octadecanoyl-sn-glycerol 3-phosphate + acyl carrier protein | cytosol | 2.3.1.15 | WP_002382346.1 or (HMPREF1338_RS10305 and HMPREF1338_RS07420) | -
stearoyl-1-acylglycerol-3-phosphate O-acyltransferase | 1-octadecanoyl-sn-glycerol 3-phosphate + Stearoyl-CoA (n-C18:0CoA) -> Coenzyme A + 1,2-dioctadecanoyl-sn-glycerol 3-phosphate | cytosol | 2.3.1.51 | WP_002367188.1 or HMPREF1338_RS08240 | -
CDP-diacylglycerol synthetase (n-C18:0) | CTP + proton + 1,2-dioctadecanoyl-sn-glycerol 3-phosphate -> CDP-1,2-dioctadecanoylglycerol + Diphosphate | cytosol | 2.7.7.41 | HMPREF1338_RS11970 or WP_002359680.1 | -
Phosphatidylglycerol synthase (n-C18:0) | CDP-1,2-dioctadecanoylglycerol + Glycerol 3-phosphate -> CMP + proton + Phosphatidylglycerophosphate (dioctadecanoyl, n-C18:0) | cytosol | 2.7.8.5 | HMPREF1338_RS07600 or WP_002365382.1 | -
phosphatidylglycerol phosphate phosphatase (n-C18:0) | Water + Phosphatidylglycerophosphate (dioctadecanoyl, n-C18:0) -> Phosphatidylglycerol (dioctadecanoyl, n-C18:0) + hydrogenphosphate | cytosol | 3.1.3.27 | WP_010710809.1 | -
Phosphatidylserine syntase (n-C18:0) | CDP-1,2-dioctadecanoylglycerol + L-serine -> CMP + proton + phosphatidylserine (dioctadecanoyl, n-C18:0) | cytosol | 2.7.8.8 | - | -
Phosphatidylserine decarboxylase (n-C18:0) | proton + phosphatidylserine (dioctadecanoyl, n-C18:0) -> Carbon dioxide + phosphatidylethanolamine (dioctadecanoyl, n-C18:0) | cytosol | 4.1.1.65 | - | -
Phosphatidate phosphatase (n-C18:0) | Water + 1,2-dioctadecanoyl-sn-glycerol 3-phosphate -> 1,2-Diacyl-sn-glycerol (dioctadecanoyl, n-C18:0) + hydrogenphosphate | cytosol | 3.1.3.4 | - | -
diacylglycerol kinase (n-C18:0) | 1,2-Diacyl-sn-glycerol (dioctadecanoyl, n-C18:0) + ATP -> ADP + proton + 1,2-dioctadecanoyl-sn-glycerol 3-phosphate | cytosol | 2.7.1.107 | HMPREF1338_RS14015 or WP_002383476.1 or WP_002356498.1 or WP_002383001.1 | -
1-octadecanoyl-sn-glycerol 3-phosphate O-acyltransferase (n-C18:0) | 1-octadecanoyl-sn-glycerol 3-phosphate + Octadecanoyl-ACP (n-C18:0ACP) -> acyl carrier protein + 1,2-dioctadecanoyl-sn-glycerol 3-phosphate | cytosol | 2.3.1.51 | HMPREF1338_RS08240 or WP_002367188.1 | -
Lysophospholipase L1 (2-acylglycerophosphotidate, n-C18:0) | 1-octadecanoyl-sn-glycerol 3-phosphate + Water -> Glycerol 3-phosphate + proton + octadecanoate (n-C18:0) | cytosol | 3.1.1.5 | HMPREF1338_RS18960 | -
glycerol-3-phosphate acyltransferase (C18:1) | Glycerol 3-phosphate + cis-octadec-11-enoyl-[acyl-carrier protein] (n-C18:1) -> 1-octadec-11-enoyl-sn-glycerol 3-phosphate + acyl carrier protein | cytosol | 2.3.1.15 | WP_002382346.1 or (HMPREF1338_RS10305 and HMPREF1338_RS07420) | -
1-octadec-7-enoyl-sn-glycerol 3-phosphate O-acyltransferase (n-C18:1) | 1-octadec-11-enoyl-sn-glycerol 3-phosphate + cis-octadec-11-enoyl-[acyl-carrier protein] (n-C18:1) -> acyl carrier protein + 1,2-dioctadec-11-enoyl-sn-glycerol 3-phosphate | cytosol | 2.3.1.51 | WP_002367188.1 or HMPREF1338_RS08240 | -
CDP-diacylglycerol synthetase (n-C18:1) | CTP + proton + 1,2-dioctadec-11-enoyl-sn-glycerol 3-phosphate -> CDP-1,2-dioctadec-11-enoylglycerol + Diphosphate | cytosol | 2.7.7.41 | HMPREF1338_RS11970 or WP_002359680.1 | -
Phosphatidylglycerol synthase (n-C18:1) | CDP-1,2-dioctadec-11-enoylglycerol + Glycerol 3-phosphate -> CMP + proton + Phosphatidylglycerophosphate (dioctadec-11-enoyl, n-C18:1) | cytosol | 2.7.8.5 | WP_002365382.1 or HMPREF1338_RS07600 | -
phosphatidylglycerol phosphate phosphatase (n-C18:1) | Water + Phosphatidylglycerophosphate (dioctadec-11-enoyl, n-C18:1) -> Phosphatidylglycerol (dioctadec-11-enoyl, n-C18:1) + hydrogenphosphate | cytosol | 3.1.3.27 | WP_010710809.1 | -
Lysophospholipase L1 (2-acylglycerophosphotidate, n-C18:1) | 1-octadec-11-enoyl-sn-glycerol 3-phosphate + Water -> Glycerol 3-phosphate + proton + octadecenoate (n-C18:1) | cytosol | 3.1.1.5 | HMPREF1338_RS18960 | -
anteisopentadecanoyl-glycerol-3-phosphate O-acyltransferase | fa4coa,Anteiso-C15:0 CoA Anteisopentadecanoyl-CoA + Glycerol 3-phosphate + proton -> 1-anteisopentadecanoyl-sn-glycerol 3-phosphate (12-methyl-tetradecanoyl, anteiso-C15) + Coenzyme A | cytosol | 2.3.1.15 | WP_002382346.1 or (HMPREF1338_RS07420 and HMPREF1338_RS10305) | -
anteisopentadecanoyl-1-acylglycerol-3-phosphate O-acyltransferase | 1-anteisopentadecanoyl-sn-glycerol 3-phosphate (12-methyl-tetradecanoyl, anteiso-C15) + fa4coa,Anteiso-C15:0 CoA Anteisopentadecanoyl-CoA -> Coenzyme A + proton + 1,2-dianteisopentadecanoyl-sn-glycerol 3-phosphate (12-methyl-tetradecanoyl, anteiso-C15) | cytosol | 2.3.1.51 | WP_002367188.1 or HMPREF1338_RS08240 | -
anteisopentadecanoyl-phosphatidate cytidylyltransferase | CTP + proton + 1,2-dianteisopentadecanoyl-sn-glycerol 3-phosphate (12-methyl-tetradecanoyl, anteiso-C15) -> CDP-1,2-dianteisopentadecanoylglycerol (12-methyl-tetradecanoyl, anteiso-C15) + Diphosphate | cytosol | 2.7.7.41 | HMPREF1338_RS11970 or WP_002359680.1 | -
anteisopentadecanoyl-CDPdiacylglycerolsn-glycerol-3-phosphate 3-phosphatidyltransferase | CDP-1,2-dianteisopentadecanoylglycerol (12-methyl-tetradecanoyl, anteiso-C15) + Glycerol 3-phosphate -> CMP + proton + Phosphatidylglycerophosphate (12-methyl-tetradecanoyl, anteiso-C15) | cytosol | 2.7.8.5 | WP_002365382.1 or HMPREF1338_RS07600 | -
anteisopentadecanoyl-Phosphatidylglycerophosphate phosphohydrolase | Water + Phosphatidylglycerophosphate (12-methyl-tetradecanoyl, anteiso-C15) -> Phosphatidylglycerol (12-methyl-tetradecanoyl, anteiso-C15) + hydrogenphosphate | cytosol | 3.1.3.27 | WP_010710809.1 | -
anteisoheptadecanoyl-glycerol-3-phosphate O-acyltransferase | fa12coa,Anteiso-C17:0 CoA Anteisoheptadecanoyl-CoA + Glycerol 3-phosphate -> 1-anteisoheptadecanoyl-sn-glycerol 3-phosphate (14-methyl-hexadecanoyl, anteiso-C17) + Coenzyme A | cytosol | 2.3.1.15 | WP_002382346.1 or (HMPREF1338_RS07420 and HMPREF1338_RS10305) | -
anteisoheptadecanoyl-1-acylglycerol-3-phosphate O-acyltransferase | 1-anteisoheptadecanoyl-sn-glycerol 3-phosphate (14-methyl-hexadecanoyl, anteiso-C17) + fa12coa,Anteiso-C17:0 CoA Anteisoheptadecanoyl-CoA -> Coenzyme A + 1,2-dianteisoheptadecanoyl-sn-glycerol 3-phosphate (14-methyl-hexadecanoyl, anteiso-C17) | cytosol | 2.3.1.51 | WP_002367188.1 or HMPREF1338_RS08240 | -
anteisoheptadecanoyl-phosphatidate cytidylyltransferase | CTP + proton + 1,2-dianteisoheptadecanoyl-sn-glycerol 3-phosphate (14-methyl-hexadecanoyl, anteiso-C17) -> CDP-1,2-dianteisoheptadecanoylglycerol (14-methyl-hexadecanoyl, anteiso-C17) + Diphosphate | cytosol | 2.7.7.41 | HMPREF1338_RS11970 or WP_002359680.1 | -
anteisoheptadecanoyl-CDPdiacylglycerolsn-glycerol-3-phosphate 3-phosphatidyltransferase | CDP-1,2-dianteisoheptadecanoylglycerol (14-methyl-hexadecanoyl, anteiso-C17) + Glycerol 3-phosphate -> CMP + proton + Phosphatidylglycerophosphate (14-methyl-hexadecanoyl, anteiso-C17) | cytosol | 2.7.8.5 | WP_002365382.1 or HMPREF1338_RS07600 | -
anteisoheptadecanoyl-Phosphatidylglycerophosphate phosphohydrolase | Water + Phosphatidylglycerophosphate (14-methyl-hexadecanoyl, anteiso-C17) -> Phosphatidylglycerol (14-methyl-hexadecanoyl, anteiso-C17) + hydrogenphosphate | cytosol | 3.1.3.27 | WP_010710809.1 | -
anteisoheptadecanoyl-CDPdiacylglycerol-serine O-phosphatidyltransferase | CDP-1,2-dianteisoheptadecanoylglycerol (14-methyl-hexadecanoyl, anteiso-C17) + L-serine -> CMP + proton + Phosphatidylserine (14-methyl-hexadecanoyl, anteiso-C17) | cytosol | 2.7.8.8 | - | -
anteisoheptadecanoyl-phosphatidylserine decarboxylase | proton + Phosphatidylserine (14-methyl-hexadecanoyl, anteiso-C17) -> Carbon dioxide + Phosphatidylethanolamine (14-methyl-hexadecanoyl, anteiso-C17) | cytosol | 4.1.1.65 | - | -
anteisoheptadecanoyl-phosphatidic acid phosphatase | Water + 1,2-dianteisoheptadecanoyl-sn-glycerol 3-phosphate (14-methyl-hexadecanoyl, anteiso-C17) -> 1,2-Dianteisoheptadecanoyl-sn-glycerol + hydrogenphosphate | cytosol | 3.1.3.4 | - | -
anteisoheptadecanoyl-UDP-glucosyltransferase (monoglucosyl) | 1,2-Dianteisoheptadecanoyl-sn-glycerol + UDPglucose <-> proton + Monoglucosyl-1,2 dianteisoheptadecanoylglycerol + UDP | cytosol | - | - | -
anteisoheptadecanoyl-UDP-glucosyltransferase (diglucosyl) | Monoglucosyl-1,2 dianteisoheptadecanoylglycerol + UDPglucose <-> Diglucosyl-1,2 dianteisoheptadecanoylglycerol + proton + UDP | cytosol | - | - | -
anteisoheptadecanoyl-Diacylglycerol kinase | 1,2-Dianteisoheptadecanoyl-sn-glycerol + ATP -> ADP + proton + 1,2-dianteisoheptadecanoyl-sn-glycerol 3-phosphate (14-methyl-hexadecanoyl, anteiso-C17) | cytosol | 2.7.1.107 | WP_002383476.1 or WP_002383001.1 or WP_002356498.1 or HMPREF1338_RS14015 | -
isotetradecanoyl-glycerol-3-phosphate O-acyltransferase | Glycerol 3-phosphate + proton + fa1coa,Iso-C14:0 CoA Isotetradecanoyl-CoA -> 1-isotetradecanoyl-sn-glycerol 3-phosphate (12-methyl-tridecanoyl, iso-C14) + Coenzyme A | cytosol | 2.3.1.15 | WP_002382346.1 or (HMPREF1338_RS10305 and HMPREF1338_RS07420) | -